One subsystem of KBase model GCF_000215085.1, a genome-scale metabolic model of Desulforamulus ruminis DSM 2154: 7 reactions and 7 genes.
The model file names no subsystems; reactions are grouped by the subsystem or pathway that their identifiers have in BiGG, VMH, KEGG or MetaCyc, so a group may be only a fragment of its pathway.

1. Undecaprenyl-diphosphate phosphohydrolase, EC 3.6.1.27
   H2O + Bactoprenyl diphosphate → Phosphate + 2 H+ + Undecaprenylphosphate  (cytosol)
   Genes: DESRU_RS02760

2. UDPMurAc(oyl-L-Ala-D-gamma-Glu-L-Lys-D-Ala-D-Ala):undecaprenyl-phosphate phospho-N-acetylmuramoyl-pentapeptide-transferase, EC 2.7.8.13
   Undecaprenylphosphate + UDPMurAc(oyl-L-Ala-D-gamma-Glu-L-Lys-D-Ala-D-Ala) ⇌ UMP + MurAc(oyl-L-Ala-D-gamma-Glu-L-Lys-D-Ala-D-Ala)-diphospho- undecaprenol  (cytosol)
   Genes: DESRU_RS16890 and DESRU_RS15420

3. UDP-N-acetylmuramoyl-L-alanyl-gamma-D-glutamyl-meso-2,6-diaminopimeloyl-D-alanyl-D-alanine:undecaprenyl-phosphate phospho-N-acetylmuramoyl-pentapeptide-transferase, EC 2.7.8.13
   Undecaprenylphosphate + UDP-N-acetylmuramoyl-L-alanyl-D-glutamyl-6-carboxy-L-lysyl-D-alanyl- D-alanine ⇌ UMP + Undecaprenyl-diphospho-N-acetylmuramoyl-L-alanyl-D-glutamyl-meso-2-6-diaminopimeloyl-D-alanyl-D-alanine  (cytosol)
   Genes: DESRU_RS16890 and DESRU_RS15420

4. UDP-N-acetyl-D-glucosamine:undecaprenyl-diphospho-N-acetylmuramoyl-L-alanyl-gamma-D-glutamyl-meso-2,6-diaminopimeloyl-D-alanyl-D-alanine 4-beta-N-acetylglucosaminlytransferase, EC 2.4.1.227
   UDP-N-acetylglucosamine + Undecaprenyl-diphospho-N-acetylmuramoyl-L-alanyl-D-glutamyl-meso-2-6-diaminopimeloyl-D-alanyl-D-alanine ⇌ UDP + Undecaprenyl-diphospho-N-acetylmuramoyl--N-acetylglucosamine-L-ala-D-glu-meso-2-6-diaminopimeloyl-D-ala-D-ala  (cytosol)
   Genes: DESRU_RS16875

5. Undecaprenyl-diphospho-N-acetylmuramoyl-(N-acetylglucosamine)-, EC 6.3.1.2
   ATP + NH3 + Undecaprenyl-diphospho-N-acetylmuramoyl--N-acetylglucosamine-L-ala-D-glu-meso-2-6-diaminopimeloyl-D-ala-D-ala → ADP + Phosphate + H+ + Undecaprenyl-diphospho-N-acetylmuramoyl-(N-acetylglucosamine)-L-alanyl-D-glutaminyl-meso-2,6-diaminopimeloyl-D-alanyl-D-alanine  (cytosol)
   Genes: DESRU_RS04215 and DESRU_RS04225 and DESRU_RS02280

6. UDP-N-acetyl-D-glucosamine:N-acetyl-alpha-D-muramyl(oyl-L-Ala-gamma-D-Glu-L-Lys-D-Ala-D-Ala)-diphosphoundecaprenol 4-beta-N-acetylglucosaminlytransferase, EC 2.4.1.227
   UDP-N-acetylglucosamine + MurAc(oyl-L-Ala-D-gamma-Glu-L-Lys-D-Ala-D-Ala)-diphospho- undecaprenol ⇌ UDP + Undecaprenyl-diphospho-N-acetylmuramoyl-(N-acetylglucosamine)-L-alanyl-gamma-D-glutamyl-L-lysyl-D-alanyl-D-alanine  (cytosol)
   Genes: DESRU_RS16875

7. Undecaprenyl-diphospho-N-acetylmuramoyl-(N-acetylglucosamine)-L-alanyl-gamma-D-glutamyl-L-lysyl-D-alanyl-D-alanine:ammonia ligase (ADP-forming), EC 6.3.5.-
   ATP + NH3 + Undecaprenyl-diphospho-N-acetylmuramoyl-(N-acetylglucosamine)-L-alanyl-gamma-D-glutamyl-L-lysyl-D-alanyl-D-alanine → ADP + Phosphate + H+ + Undecaprenyl-diphospho-N-acetylmuramoyl-(N-acetylglucosamine)-L-alanyl-D-isoglutaminyl-L-lysyl-D-alanyl-D-alanine  (cytosol)
   Genes: DESRU_RS02280 and DESRU_RS04225 and DESRU_RS04215

Genes: DESRU_RS16875, DESRU_RS16890, DESRU_RS15420, DESRU_RS02280, DESRU_RS04225, DESRU_RS04215, DESRU_RS02760

Subsystem: Peptidoglycan biosynthesis